Organism: Homo sapiens
Category: Metabolic

Summary:
A triglyceride (TG, triacylglycerol, TAG, or triacylglyceride) is an ester derived from glycerol and three fatty acids. Triglycerides are the main constituents of body fat in humans and other animals, as well as vegetable fat. They are also present in the blood to enable the bidirectional transference of adipose fat and blood glucose from the liver, and are a major component of human skin oils. (Wikipedia) De novo biosynthesis of triglycerides is also known as the phosphatidic acid pathway, and it is mainly associated with the liver and adipose tissue. All membrane-localized enzymes are coloured dark green in the image. First, dihydroxyacetone phosphate (or glycerone phosphate) from glycolysis is used by the cytosolic enzyme glycerol-3-phosphate dehydrogenase [NAD(+)] to synthesize sn-glycerol 3-phosphate. Second, the mitochondrial outer membrane enzyme glycerol-3-phosphate acyltransferase esterifies an acyl-group to the sn-1 position of sn-glycerol 3-phosphate to form 1-acyl-sn-glycerol 3-phosphate (lysophosphatidic acid or LPA). The next three steps are localized to the endoplasmic reticulum membrane. The enzyme 1-acyl-sn-glycerol-3-phosphate acyltransferase converts LPA into phosphatidic acid (1,2-diacyl-sn-glycerol 3-phosphate) by esterifying an acyl-group to the sn-2 position of the glycerol backbone. Next, magnesium-dependent phosphatidate phosphatase catalyzes the conversion of phosphatidic acid into diacylglycerol. Last, the enzyme diacylglycerol O-acyltransferase synthesizes triacylglycerol from diacylglycerol and a fatty acyl-CoA.

Proteins:
Glycerol-3-phosphate acyltransferase 1, mitochondrial (GPAM, Q9HCL2); Glycerol-3-phosphate dehydrogenase [NAD(+)], cytoplasmic (GPD1, P21695); 1-acyl-sn-glycerol-3-phosphate acyltransferase alpha (AGPAT1, Q99943); Diacylglycerol O-acyltransferase 1 (DGAT1, O75907); Phosphatidate phosphatase LPIN1 (LPIN1, Q14693)

Metabolites:
Anteisopentacosanoyl-CoA; Coenzyme A; DG(a-25:0/i-21:0/0:0); Dihydroxyacetone phosphate; Eicosanoyl-CoA; Glycerol 3-phosphate; Hydrogen Ion; Isoheneicosanoyl-CoA; LPA(a-25:0/0:0); NAD; NADH; PA(a-25:0/i-21:0); Phosphate; TG(a-25:0/i-21:0/20:0); Water

Steps:
1. NADH + Dihydroxyacetone phosphate + Hydrogen Ion => NAD + Glycerol 3-phosphate; enzyme: Glycerol-3-phosphate dehydrogenase [NAD(+)], cytoplasmic (GPD1)
2. Anteisopentacosanoyl-CoA + Glycerol 3-phosphate => Coenzyme A + LPA(a-25:0/0:0); enzyme: Glycerol-3-phosphate acyltransferase 1, mitochondrial (GPAM)
3. LPA(a-25:0/0:0) + Isoheneicosanoyl-CoA => Coenzyme A + PA(a-25:0/i-21:0); enzyme: 1-acyl-sn-glycerol-3-phosphate acyltransferase alpha (AGPAT1)
4. PA(a-25:0/i-21:0) + Water => DG(a-25:0/i-21:0/0:0) + Phosphate; enzyme: Phosphatidate phosphatase LPIN1 (LPIN1)
5. Eicosanoyl-CoA + DG(a-25:0/i-21:0/0:0) => Coenzyme A + TG(a-25:0/i-21:0/20:0); enzyme: Diacylglycerol O-acyltransferase 1 (DGAT1)

Linked pathways:
Glycolysis via Dihydroxyacetone phosphate

References:
PMID 18238778, PMID 21873652, PMID 16214399, PMID 8944226, PMID 24549054, PMID 7772607, PMID 14702039, PMID 17974005

Pathway: De Novo Triacylglycerol Biosynthesis TG(a-25:0/i-21:0/20:0) (SMP0039528, PW040432)